Alanine, aspartate and glutamate metabolism in Streptococcus cristatus ATCC 51100
Subsystem of 889201.20 (emmamglass/ProbioticsAndWomensHealth), a genome-scale metabolic model of Streptococcus cristatus ATCC 51100. It holds 11 reactions and 13 genes.
The model file names no subsystems; reactions are grouped by the subsystem or pathway that their identifiers have in BiGG, VMH, KEGG or MetaCyc, so a group may be only a fragment of its pathway.
Identifiers like soi:I872_02125 are KEGG genes, often of other species, which seem to stand in for this genome's matching genes.

- L-Asparagine + 2-Oxo acid <-> 2-Oxosuccinamate + L-Amino acid in the cytosol. L-Asparagine:2-oxo-acid aminotransferase (EC 2.6.1.14), encoded by soi:I872_02125.
- H2O + L-Asparagine -> NH3 + L-Aspartate in the cytosol. ASNN (EC 3.5.1.1, 3.5.1.38), encoded by lec:LGMK_02530 or soi:I872_08460.
- ATP + L-Aspartate + Citrulline -> PPi + AMP + 2 H+ + L-Argininosuccinate in the cytosol. ARGSS (EC 6.3.4.5), no gene assigned.
- L-Argininosuccinate <-> L-Arginine + Fumarate in the cytosol. 2-(Nomega-L-arginino)succinate arginine-lyase (fumarate-forming) (EC 4.3.2.1), encoded by dav:DESACE_00540.
- H2O + NAD + L-Alanine <-> NADH + NH3 + Pyruvate + H+ in the cytosol. L-Alanine:NAD+ oxidoreductase (deaminating) (EC 1.4.1.1), encoded by soi:I872_07085.
- 2-Oxoglutarate + L-Alanine <-> Pyruvate + L-Glutamate in the cytosol. ALT (EC 2.6.1.2), encoded by soi:I872_08995.
- NH3 + L-Glutamate + ATP -> ADP + L-Glutamine + Phosphate + H+ in the cytosol. Glutamate-Ammonia Ligase (EC 6.3.1.2), encoded by soi:I872_09130.
- H2O + L-Glutamine -> NH3 + L-Glutamate in the cytosol. GLUN (EC 3.5.1.2, 3.5.1.38, 6.3.5.4), encoded by haxi:HAALTHF_04080n or lwl:FHG68_04405.
- L-Glutamine + D-fructose-6-phosphate <-> L-Glutamate + D-Glucosamine phosphate in the cytosol. Glucosamine--Fructose-6-Phosphate Aminotransferase (Isomerizing) (EC 2.6.1.16), encoded by soi:I872_01350 or lfb:C1X05_09295.
- NADP + 2 L-Glutamate <-> NADPH + 2-Oxoglutarate + L-Glutamine + H+ in the cytosol. GOGAT (EC 1.4.1.13), encoded by str:Sterm_0793.
- H2O + NADP + L-Glutamate <-> NADPH + NH3 + 2-Oxoglutarate + H+ in the cytosol. Glutamate Dehydrogenase 2 (EC 1.4.1.3, 1.4.1.4), encoded by str:Sterm_0793 or sor:SOR_0778.